One subsystem of YL27 (AGStecher/OMM12-Resource), a genome-scale metabolic model of an organism or community that the file does not name: 3 reactions.

1. ATP:D-fructose 6-phosphotransferase, EC 2.7.1.4
   ATP + D-Fructose -> H+ + ADP + D-fructose-6-phosphate  (cytosol)

2. ATP:D-fructose 6-phosphotransferase, EC 2.7.1.4
   ATP + D-Fructose -> H+ + ADP + 6-O-phosphonato-beta-D-fructofuranose  (cytosol)

3. ATP:D-fructose 6-phosphotransferase, EC 2.7.1.4
   ATP + FRUCTOSE -> H+ + ADP + 6-O-phosphonato-beta-D-fructofuranose  (cytosol)

Subsystem: sucrose degradation VII (sucrose 3-dehydrogenase)